One subsystem of AGORA2 Campylobacter coli 7 1, a genome-scale metabolic model of Campylobacter coli 7 1, version 2.01: 4 reactions and 1 gene.

1. GD1b synthase
   CMP-N-acetyl-beta-neuraminate(2-) + ganglioside GM1 <-> CMP + GD1b + H+  (cytosol)
   Genes: CCO4_RS05025

2. GD2 synthase
   N-Acetyl-D-galactosaminyl-1,4-beta-N-acetylneuraminyl-2,3-alpha-D- galactosyl-1,4-beta-D-glucosylceramide + CMP-N-acetyl-beta-neuraminate(2-) <-> CMP + GD2 + H+  (cytosol)
   Genes: CCO4_RS05025

3. GQ1 synthase
   CMP-N-acetyl-beta-neuraminate(2-) + GT1a <-> CMP + GQ1 + H+  (cytosol)
   Genes: CCO4_RS05025

4. GT1b synthase
   CMP-N-acetyl-beta-neuraminate(2-) + N-acetylneuraminosyl-D-galactosyl-N-acetyl-D-galactosaminyl-(N-acetylneuraminosyl)-D-galactosyl-D-glucosylceramide dianion <-> CMP + GT1b + H+  (cytosol)
   Genes: CCO4_RS05025

Subsystem: O-glycan degradation